AGORA2 Escherichia coli 541 1: Valine, leucine, and isoleucine metabolism
Organism: Escherichia coli 541 1
33 reactions and 38 genes.

- 2 isobutyryl-CoA(4-) + O2 -> 2 2-Methylprop-2-enoyl-CoA + 2 H2O in the cytosol. acyl-CoA dehydrogenase (Isobutiryl-CoA) (EC 1.3.8.1), encoded by EC5411_RS17735. MetaNetX MNXR428.
- L-leucine <-> (3R)-beta-Leucine in the cytosol. (2S)-alpha-Leucine 2,3-aminomutase, encoded by EC5411_RS03005.
- (R)-2,3-Dihydroxy-3-methylbutanoate -> 3-methyl-2-oxobutanoate + H2O in the cytosol. dihydroxy-acid dehydratase (2,3-dihydroxy-3-methylbutanoate) (EC 4.2.1.9), encoded by 752786.3.110.peg. MetaNetX MNXR68691.
- 3-Carboxy-3-hydroxy-4-methylpentanoate + CoA + H+ <-> 3-methyl-2-oxobutanoate + Acetyl-CoA + H2O in the cytosol. 3-methyl-2-oxobutanoate synthase (EC 2.3.3.13, 4.1.3.12), encoded by 752786.3.2866.peg. MetaNetX MNXR3135.
- 2-Oxoglutarate + L-valine <-> 3-methyl-2-oxobutanoate + L-glutamate in the cytosol. Valine Transaminase (EC 2.6.1.42, 2.6.1.6), encoded by 752786.3.111_18.peg. KEGG R01214; MetaNetX MNXR96230.
- Pyruvate + L-valine <-> 3-methyl-2-oxobutanoate + L-alanine in the cytosol. Valine-pyruvate aminotransferase, reversible (EC 2.6.1.66), encoded by 752786.3.442.peg. MetaNetX MNXR5342.
- 2-Oxoglutarate + L-isoleucine <-> 3-methyl-2-oxopentanoate + L-glutamate in the cytosol. Isoleucine Transaminase (EC 2.6.1.42), encoded by 752786.3.111_18.peg. Rhea 24804; KEGG R02199; MetaNetX MNXR96228.
- 3-methyl-2-oxopentanoate + CoA + NAD+ -> 2-methylbutanoyl-CoA(4-) + CO2 + NADH in the cytosol. 2-oxoisovalerate dehydrogenase (acylating; 3-methyl-2-oxopentanoate) (EC 1.2.1.25), no gene assigned. MetaNetX MNXR79602.
- 2 2-methylbutanoyl-CoA(4-) + O2 -> 2 2-methylcrotonoyl-CoA(4-) + 2 H2O in the cytosol. (S)-2-methylbutanoyl-CoA:oxygen 2,3-oxidoreductase (EC 1.3.8.1), encoded by EC5411_RS17735. MetaNetX MNXR79601.
- 2-Oxoglutarate + L-leucine <-> 4-methyl-2-oxopentanoate + L-glutamate in the cytosol. Leucine Transaminase (EC 2.6.1.42, 2.6.1.6, 2.6.1.67), encoded by 752786.3.111_18.peg. Rhea 18324; KEGG R01090; MetaNetX MNXR96229.
- 4-methyl-2-oxopentanoate + CoA + NAD+ <-> CO2 + Isovaleryl-CoA + NADH in the cytosol. 2-oxoisovalerate dehydrogenase (acylating; 4-methyl-2-oxopentaoate) (EC 1.2.1.25), no gene assigned. MetaNetX MNXR3955.
- 3-hydroxy-2-methylpropanoate + NAD+ -> 2-methyl-3-oxopropanoate + H+ + NADH in the cytosol. 3 hydroxyisobutyrate dehydrogenase (EC 1.1.1.31), encoded by EC5411_RS02645 or EC5411_RS23710. MetaNetX MNXR2960.
- D-erythro-3-Methylmalate + NAD+ -> 2-Oxobutanoate + CO2 + NADH in the cytosol. (2R,3S)-3-methylmalate:NAD+ oxidoreductase, encoded by 752786.3.2867.peg.
- 2-Oxobutanoate + Hydroxy ethyl Thiamin diphosphate <-> (S)-2-Aceto-2-hydroxybutanoate + Thiamine diphosphate in the cytosol. (S)-2-Aceto-2-hydroxybutanoate pyruvate-lyase (carboxylating) (EC 2.2.1.6), encoded by 752786.3.112_7.peg or 752786.3.113_6.peg or 752786.3.2610_7.peg or 752786.3.2611_6.peg or 752786.3.2861_7.peg or 752786.3.2862_6.peg. MetaNetX MNXR79679.
- (S)-2-Aceto-2-hydroxybutanoate <-> (R)-3-Hydroxy-3-methyl-2-oxopentanoate in the cytosol. (S)-2-Aceto-2-hydroxybutanoate isomerase (EC 1.1.1.86, 5.4.99.3), encoded by (EC5411_RS23335 or WP_000024951.1) or (EC5411_RS23335 or WP_000024951.1). MetaNetX MNXR76597.
- (R)-2,3-Dihydroxy-3-methylpentanoate + NADP+ <-> (R)-3-Hydroxy-3-methyl-2-oxopentanoate + H+ + NADPH in the cytosol. (R)-2,3-Dihydroxy-3-methylpentanoate:NADP+ oxidoreductase (EC 1.1.1.86), encoded by (EC5411_RS23335 or WP_000024951.1) or (WP_000024951.1 or EC5411_RS23335). MetaNetX MNXR83171.
- (S)-2-Aceto-2-hydroxybutanoate + H+ + NADPH <-> (R)-2,3-Dihydroxy-3-methylpentanoate + NADP+ in the cytosol. ketol-acid reductoisomerase (2-Acetolactate) (EC 1.1.1.86), encoded by 752786.3.107.peg.
- (R)-2,3-Dihydroxy-3-methylpentanoate -> 3-methyl-2-oxopentanoate + H2O in the cytosol. Dihydroxy-acid dehydratase (2,3-dihydroxy-3-methylpentanoate) (EC 4.2.1.9), encoded by 752786.3.110.peg. MetaNetX MNXR79704.
- H+ + Pyruvate + Thiamine diphosphate -> CO2 + Hydroxy ethyl Thiamin diphosphate in the cytosol. pyruvatethiamin diphosphate acetaldehydetransferase (EC 2.2.1.6), encoded by ((EC5411_RS09935 or EC5411_RS11165 or EC5411_RS23305) and (EC5411_RS09940 or EC5411_RS08875 or EC5411_RS23310 or EC5411_RS11170 or WP_001252744.1)) or (WP_000003820.1 or EC5411_RS10105) or WP_000168480.1. MetaNetX MNXR73600.
- (S)-2-Acetolactate + Thiamine diphosphate <-> Hydroxy ethyl Thiamin diphosphate + Pyruvate in the cytosol. 2-Acetolactate pyruvate-lyase (carboxylating) (EC 2.2.1.6), encoded by 752786.3.112_7.peg or 752786.3.113_6.peg or 752786.3.2610_7.peg or 752786.3.2611_6.peg or 752786.3.2861_7.peg or 752786.3.2862_6.peg. MetaNetX MNXR70454.
- H+ + 2 Pyruvate -> (S)-2-Acetolactate + CO2 in the cytosol. acetolactate synthase (EC 2.2.1.6), encoded by WP_000168480.1. MetaNetX MNXR68259.
- (S)-2-Acetolactate <-> 2-Oxo-3-hydroxyisovalerate in the cytosol. (S)-2-Acetolactate isomerase (EC 5.4.99.3, 1.1.1.86), encoded by 752786.3.107.peg. MetaNetX MNXR74397.
- (R)-2,3-Dihydroxy-3-methylbutanoate + NADP+ <-> 2-Oxo-3-hydroxyisovalerate + H+ + NADPH in the cytosol. ketol-acid reductoisomerase (2,3-dihydroxy-3-methylbutanoate) (EC 1.1.1.86), encoded by 752786.3.107.peg. MetaNetX MNXR74267.
- (R)-2,3-Dihydroxy-3-methylbutanoate + NADP+ <-> (S)-2-Acetolactate + H+ + NADPH in the cytosol. ketol-acid reductoisomerase (2,3-dihydroxy-3-methylbutanoate) (EC 1.1.1.86), encoded by 752786.3.107.peg. MetaNetX MNXR69294.
- S-Acetyldihydrolipoamide + Thiamine diphosphate -> Hydroxy ethyl Thiamin diphosphate + lipoamide in the cytosol. Lipoamide synthase (EC 1.2.4.1), encoded by EC5411_RS10105 or WP_000003820.1. MetaNetX MNXR79609.
- 3-Carboxy-2-hydroxy-4-methylpentanoate + NAD+ <-> 3-Carboxy-4-methyl-2-oxopentanoate + H+ + NADH in the cytosol. 3-isopropylmalate dehydrogenase (EC 1.1.1.85), encoded by 752786.3.2867.peg. MetaNetX MNXR3132.
- 3-Carboxy-4-methyl-2-oxopentanoate + H+ -> 4-methyl-2-oxopentanoate + CO2 in the cytosol. 2-Oxo-4-methyl-3-carboxypentanoate decarboxylation (EC 1.1.1.85), no gene assigned. MetaNetX MNXR3962.
- 3-Carboxy-2-hydroxy-4-methylpentanoate <-> 2-Isopropylmaleate + H2O in the cytosol. 3-isopropylmalate dehydratase (EC 4.2.1.33), encoded by 752786.3.2868_15.peg or 752786.3.2869_16.peg. MetaNetX MNXR3134.
- 2-Isopropylmaleate + H2O <-> 3-Carboxy-3-hydroxy-4-methylpentanoate in the cytosol. 2-isopropylmalate hydratase (EC 4.2.1.33), encoded by 752786.3.2868_15.peg or 752786.3.2869_16.peg. MetaNetX MNXR3133.
- 2-methylacetoacetyl-CoA(4-) + CoA -> Acetyl-CoA + Propanoyl-CoA in the cytosol. 2-Methylacetyl-CoA thiolase (EC 2.3.1.16), encoded by WP_000438735.1 or EC5411_RS23705 or WP_000531954.1 or EC5411_RS02640. MetaNetX MNXR342.
- H+ + (S)-methylmalonyl-CoA(5-) -> CO2 + Propanoyl-CoA in the cytosol. Methylmalonyl Coenzyme A Decarboxylase (EC 4.1.1.9), encoded by WP_000122080.1 or EC5411_RS20085. MetaNetX MNXR74464.
- L-erythro-3-Methylmalyl-CoA <-> H2O + H+ + Mesaconyl-CoA in the cytosol. (2R,3S)-2-methylmalyl-CoA hydro-lyase (2-methylfumaryl-CoA-forming), encoded by EC5411_RS23710 or EC5411_RS02645.
- CoA + NAD+ + Propanal -> H+ + NADH + Propanoyl-CoA in the cytosol. methylmalonate-semialdehyde dehydrogenase (propanol) (EC 1.2.1.27), encoded by EC5411_RS04275. MetaNetX MNXR3606.

Genes: EC5411_RS23335, WP_000024951.1, 752786.3.2866.peg, 752786.3.112_7.peg, 752786.3.113_6.peg, 752786.3.2610_7.peg, 752786.3.2611_6.peg, 752786.3.2861_7.peg, 752786.3.2862_6.peg, WP_000168480.1, EC5411_RS09935, EC5411_RS11165, EC5411_RS23305, EC5411_RS09940, EC5411_RS08875, EC5411_RS23310, EC5411_RS11170, WP_001252744.1, WP_000003820.1, EC5411_RS10105, EC5411_RS17735, 752786.3.107.peg, EC5411_RS03005, 752786.3.110.peg, EC5411_RS02645, EC5411_RS23710, 752786.3.111_18.peg, 752786.3.2867.peg, 752786.3.2868_15.peg, 752786.3.2869_16.peg, WP_000438735.1, EC5411_RS23705, WP_000531954.1, EC5411_RS02640, WP_000122080.1, EC5411_RS20085, EC5411_RS04275, 752786.3.442.peg